Inorganic Ion Transport and Metabolism in unicellular cyanobacterium SU3
Subsystem of EMBL GEMs unicellular cyanobacterium SU3, a genome-scale metabolic model of unicellular cyanobacterium SU3. It holds 29 reactions and 37 genes.
The model file names no subsystems; reactions are grouped by the subsystem or pathway that their identifiers have in BiGG, VMH, KEGG or MetaCyc, so a group may be only a fragment of its pathway.

reaction | equation | compartment | EC | gene rule | PMID
Calcium (Ca+2) transport out via proton antiport (periplasm) | Calcium [cytosol] + H+ [periplasm] → H+ [cytosol] + Calcium [periplasm] | several | - | WP_087591654.1 | -
Calcium / sodium antiporter (1:1) | Calcium [cytosol] + Sodium [periplasm] ⇌ Sodium [cytosol] + Calcium [periplasm] | several | - | WP_087592347.1 or WP_087592680.1 | -
Chloride transport out via proton antiport (2:1) (periplasm) | H+ [cytosol] + 2 Chloride [periplasm] → 2 Chloride [cytosol] + H+ [periplasm] | several | - | WP_087590299.1 | -
Cuprous Oxidase (Cu+1) | 4 Cu+ + 4 H+ + O2 → 4 Cu2+ + 2 H2O | periplasm | 1.16.3 | WP_087592830.1 | -
Iron (II) transport via ABC system (periplasm) | ATP [cytosol] + H2O [cytosol] + Fe2+ [periplasm] → ADP [cytosol] + Fe2+ [cytosol] + H+ [cytosol] + Phosphate [cytosol] | several | - | WP_087589847.1 or WP_087592311.1 or WP_087593636.1 | -
Ferroxidase | 4 Fe2+ + 4 H+ + O2 → 4 Fe3+ + 2 H2O | periplasm | 1.16.3.1 | WP_087592830.1 | -
Iron (III) transport via ABC system (periplasm to cytoplasm) | ATP [cytosol] + H2O [cytosol] + Fe3+ [periplasm] → ADP [cytosol] + Fe3+ [cytosol] + H+ [cytosol] + Phosphate [cytosol] | several | 3.6.3.30 | WP_087590324.1 and WP_087591702.1 and WP_087592929.1 | -
Magnesium (Mg+2) ABC transporter (ubtake, periplasm) | ATP [cytosol] + H2O [cytosol] + Magnesium [periplasm] → ADP [cytosol] + H+ [cytosol] + Magnesium [cytosol] + Phosphate [cytosol] | several | 3.6.3.2 | WP_087588885.1 or WP_087590534.1 or WP_087592997.1 | -
Manganese (Mn+2) transport out via proton antiport (periplasm) | Mn2+ [cytosol] + H+ [periplasm] → H+ [cytosol] + Mn2+ [periplasm] | several | - | WP_087589658.1 or WP_087592297.1 | -
Sodium transport out via proton antiport (cytoplasm to periplasm) | Sodium [cytosol] + H+ [periplasm] → H+ [cytosol] + Sodium [periplasm] | several | - | WP_087592587.1 or WP_087593077.1 or WP_087593337.1 or WP_087593758.1 | -
Ammonia reversible transport (periplasm) | Ammonium [periplasm] ⇌ Ammonium [cytosol] | several | - | none (spontaneous) | -
O2 transport via diffusion (periplasm) | O2 [periplasm] ⇌ O2 [cytosol] | several | - | none (spontaneous) | -
Phosphate transport via ABC system (uptake, periplasm) | ATP [cytosol] + H2O [cytosol] + Phosphate [periplasm] → ADP [cytosol] + H+ [cytosol] + 2 Phosphate [cytosol] | several | 3.6.3.27 | (WP_087590689.1 and WP_087590690.1 and WP_087590751.1 and WP_087593021.1) or (WP_087590691.1 and WP_087590751.1 and WP_087593020.1 and WP_087593021.1) | -
Salmochelin S4 Fe III transport via ABC system periplasm | ATP [cytosol] + H2O [cytosol] + Salmochelin-S4-Fe-III [periplasm] → ADP [cytosol] + H+ [cytosol] + Phosphate [cytosol] + Salmochelin-S4-Fe-III [cytosol] | several | - | - | -
Salmochelin S4 Fe III reduction Fe III unloading | Reduced riboflavin + 2 Salmochelin-S4-Fe-III → 2 Fe2+ + 2 H+ + Riboflavin + 2 Salmochelin-S4 | cytosol | - | - | -
Salmochelin S4 transport secretion periplasm | H+ [periplasm] + Salmochelin-S4 [periplasm] → H+ [cytosol] + Salmochelin-S4 [extracellular space] | several | - | - | -
Cadmium (Cd+2) transport out via proton antiport (periplasm) | Cadmium [cytosol] + H+ [periplasm] → H+ [cytosol] + Cadmium [periplasm] | several | - | WP_087589658.1 or WP_087592297.1 | -
Cadmium (+2) transport in via permease (no H+) | Cadmium [periplasm] → Cadmium [cytosol] | several | - | - | -
Cobalt (Co+2) ABC transporter (periplasm) | ATP [cytosol] + Co2+ [cytosol] + H2O [cytosol] → ADP [cytosol] + H+ [cytosol] + Phosphate [cytosol] + Co2+ [periplasm] | several | - | WP_087593756.1 | -
Cobalt II transport via ABC system periplasm I | ATP [cytosol] + H2O [cytosol] + Co2+ [periplasm] → ADP [cytosol] + Co2+ [cytosol] + H+ [cytosol] + Phosphate [cytosol] | several | - | - | -
Cobalt (Co+2) transport out via proton antiport (periplasm) | Co2+ [cytosol] + H+ [periplasm] → H+ [cytosol] + Co2+ [periplasm] | several | - | WP_087589658.1 or WP_087592297.1 | -
Cobalt transport in via permease (no H+) | Co2+ [periplasm] → Co2+ [cytosol] | several | - | - | -
Potassium transport in via proton symport (periplasm) | H+ [periplasm] + Potassium [periplasm] → H+ [cytosol] + Potassium [cytosol] | several | - | WP_087589264.1 or WP_087593628.1 or (WP_087589212.1 and WP_087589213.1 and WP_087593255.1) | -
Potassium transport out via proton antiport (periplasm) | Potassium [cytosol] + H+ [periplasm] → H+ [cytosol] + Potassium [periplasm] | several | - | WP_087593679.1 | -
Nickle (Ni+2) transport out via proton antiport (periplasm) | Nickel [cytosol] + H+ [periplasm] → H+ [cytosol] + Nickel [periplasm] | several | - | WP_087589658.1 or WP_087592297.1 | -
Nickel (+2) transport in via permease (no H+) | Nickel [periplasm] → Nickel [cytosol] | several | - | - | -
Zinc (Zn+2) ABC transporter, efflux (periplasm) | ATP [cytosol] + H2O [cytosol] + Zinc [cytosol] → ADP [cytosol] + H+ [cytosol] + Phosphate [cytosol] + Zinc [periplasm] | several | 3.6.3.5 | WP_087589145.1 | -
Zinc (Zn+2) transport via ABC system (periplasm) | ATP [cytosol] + H2O [cytosol] + Zinc [periplasm] → ADP [cytosol] + H+ [cytosol] + Phosphate [cytosol] + Zinc [cytosol] | several | 3.6.3.5 | WP_087593089.1 and WP_087593091.1 and WP_087593092.1 | -
Zinc (Zn+2) transport out via proton antiport (periplasm) | Zinc [cytosol] + H+ [periplasm] → H+ [cytosol] + Zinc [periplasm] | several | - | WP_087589658.1 or WP_087592297.1 | -

Genes: WP_087591654.1, WP_087592347.1, WP_087592680.1, WP_087589658.1, WP_087592297.1, WP_087590299.1, WP_087593756.1, WP_087592830.1, WP_087589847.1, WP_087592311.1, WP_087593636.1, WP_087590324.1, WP_087591702.1, WP_087592929.1, WP_087589264.1, WP_087593628.1, WP_087589212.1, WP_087589213.1, WP_087593255.1, WP_087593679.1, WP_087588885.1, WP_087590534.1, WP_087592997.1, WP_087592587.1, WP_087593077.1, WP_087593337.1, WP_087593758.1, WP_087590689.1, WP_087590690.1, WP_087590751.1, WP_087593021.1, WP_087590691.1, WP_087593020.1, WP_087589145.1, WP_087593089.1, WP_087593091.1, WP_087593092.1